One subsystem of 17514 (SBRG/Pseudomonas_putida_GEMs), a genome-scale metabolic model of an organism or community that the file does not name: 8 reactions and 13 genes.
The model file names no subsystems; reactions are grouped by the subsystem or pathway that their identifiers have in BiGG, VMH, KEGG or MetaCyc, so a group may be only a fragment of its pathway.

1. acetyl CoA synthetase, EC 6.2.1.1
   Acetate + ATP + CoA → Acetyl-CoA + AMP + Diphosphate  (cytosol)
   Genes: PP_4487 or PP_3071

2. acetaldehyde dehydrogenase acetylating, EC 1.2.1.10
   Acetaldehyde + CoA + NAD+ ⇌ Acetyl-CoA + H+ + NADH  (cytosol)
   Genes: pWW0_093 or 31800_00782

3. phosphotransacetylase, EC 2.3.1.8
   Acetyl-CoA + Phosphate ⇌ Acetyl phosphate + CoA  (cytosol)
   Genes: PP_0774

4. alcohol dehydrogenase ethanol, EC 1.1.1.1
   Ethanol + NAD+ ⇌ Acetaldehyde + H+ + NADH  (cytosol)
   Genes: PP_3839 or 31800_04584

5. D lactate dehydrogenase, EC 1.1.1.28
   D-Lactate + NAD+ ⇌ H+ + NADH + Pyruvate  (cytosol)
   Genes: PP_1649

6. (S)-Malate:(acceptor) oxidoreductase, EC 1.1.5.4
   FAD + L-Malate → FADH2 + Oxaloacetate  (cytosol)
   Genes: PP_0751 or PP_1251 or PP_2925

7. oxaloacetate decarboxylase, EC 4.1.1.3
   H+ + Oxaloacetate → CO2 + Pyruvate  (cytosol)
   Genes: PP_1024

8. Acetate-CoA ligase (AMP-forming), EC 6.2.1.17
   ATP + CoA + Propionate (n-C3:0) → AMP + Propanoyl-CoA + Diphosphate  (mitochondrion)
   Genes: 12633_04733

Genes: pWW0_093, 31800_00782, PP_4487, PP_3071, PP_3839, 31800_04584, PP_1649, PP_1024, PP_0774, PP_0751, PP_1251, PP_2925, 12633_04733

Subsystem: Pyruvate metabolism